823.0 (lanl/friendlyNets): Biotin metabolism
Organism: Parabacteroides distasonis
6 reactions and 4 genes.
The model file names no subsystems; reactions are grouped by the subsystem or pathway that their identifiers have in BiGG, VMH, KEGG or MetaCyc, so a group may be only a fragment of its pathway.

1. Biotin:CoA ligase (AMP-forming) (rxn00792_c0), EC 6.2.1.11, 6.3.4.10, 6.3.4.11
   BIOT + ATP → PPi + Biotinyl-5-AMP  (cytosol)
   Genes: QIX64553.1

2. Biotinyl-5'-AMP:apo-[carboxylase] ligase (AMP-forming) (rxn06864_c0), EC 6.3.4.10, 6.3.4.11, 6.3.4.15
   Biotinyl-5-AMP + Apo-[carboxylase] ⇌ AMP + H+ + Holo-[carboxylase]  (cytosol)
   Genes: QIX64553.1

3. 6-Carboxyhexanoyl-CoA:L-alanine C-carboxyhexanoyltransferase (decarboxylating) (rxn02297_c0), EC 2.3.1.47
   Pimeloyl-CoA + L-Alanine + H+ → CoA + CO2 + 8-Amino-7-oxononanoate  (cytosol)
   Genes: QIX63838.1

4. S-Adenosyl-L-methionine:8-amino-7-oxononanoate aminotransferase (rxn02312_c0), EC 2.6.1.62
   8-Amino-7-oxononanoate + S-Adenosyl-L-methionine ⇌ 7-8-Diaminononanoate + S-Adenosyl-4-methylthio-2-oxobutanoate  (cytosol)
   Genes: QIX63837.1

5. 7,8-Diaminononanoate:carbon-dioxide cyclo-ligase (rxn02277_c0), EC 6.3.3.3
   ATP + CO2 + 7-8-Diaminononanoate → Dethiobiotin + ADP + Phosphate + 3 H+  (cytosol)
   Genes: QIX63840.1

6. RXN-11484 (rxn21864_c0), EC 2.3.1.47
   7-Hydroxy-7-oxoheptanoyl-[acyl-carrier protein] + L-Alanine + H+ → CO2 + 8-Amino-7-oxononanoate + ACP  (cytosol)
   Genes: QIX63838.1

Genes: QIX64553.1, QIX63837.1, QIX63840.1, QIX63838.1